One subsystem of 31973.0 (lanl/friendlyNets), a genome-scale metabolic model of Eggerthia catenaformis: 14 reactions and 13 genes.
The model file names no subsystems; reactions are grouped by the subsystem or pathway that their identifiers have in BiGG, VMH, KEGG or MetaCyc, so a group may be only a fragment of its pathway.

reaction | equation | compartment | EC | gene rule | PMID
ATP:shikimate 3-phosphotransferase | Shikimate + ATP -> 3-phosphoshikimate + ADP + H+ | cytosol | 2.7.1.71 | WP_004801897.1 | -
Phosphoenolpyruvate:3-phosphoshikimate 5-O-(1-carboxyvinyl)-transferase | Phosphoenolpyruvate + 3-phosphoshikimate <-> Phosphate + 5-O--1-Carboxyvinyl-3-phosphoshikimate | cytosol | 2.5.1.19 | WP_026624136.1 | -
5-O-(1-Carboxyvinyl)-3-phosphoshikimate phosphate-lyase (chorismate-forming) | 5-O--1-Carboxyvinyl-3-phosphoshikimate -> Phosphate + Chorismate | cytosol | 4.2.3.5 | WP_004801893.1 | -
Chorismate pyruvatemutase | Chorismate -> Prephenate | cytosol | 5.4.99.5 | WP_086432704.1 or WP_086432704.1 | -
Prephenate:NAD+ oxidoreductase(decarboxylating) | Prephenate + NAD -> p-hydroxyphenylpyruvate + NADH + CO2 | cytosol | 1.3.1.12 | WP_004803675.1 or WP_026624136.1 | -
Prephenate:NADP+ oxidoreductase(decarboxylating) | NADP + Prephenate -> NADPH + CO2 + p-hydroxyphenylpyruvate | cytosol | 1.3.1.13 | WP_004803675.1 | -
prephenate hydro-lyase (decarboxylating; phenylpyruvate-forming) | H+ + Prephenate -> H2O + CO2 + Phenylpyruvate | cytosol | 4.2.1.51, 4.2.1.91 | WP_086432704.1 or WP_086432704.1 | -
Shikimate:NADP+ 3-oxidoreductase | NADP + Shikimate <-> 3-Dehydroshikimate + NADPH + H+ | cytosol | 1.1.1.25, 1.1.1.282 | WP_086432306.1 | -
shikimate:NAD+ 3-oxidoreductase | NAD + Shikimate <-> NADH + H+ + 3-Dehydroshikimate | cytosol | 1.1.1.-, 1.1.1.282 | WP_086432306.1 | -
L-quinate:NAD+ 3-oxidoreductase | Quinate + NAD <-> NADH + H+ + 5-Dehydroquinate | cytosol | 1.1.1.24, 1.1.1.282 | WP_086432306.1 | -
3-Dehydroquinate hydro-lyase | 5-Dehydroquinate -> H2O + 3-Dehydroshikimate | cytosol | 4.2.1.10 | WP_086432868.1 or WP_086432186.1 | -
L-quinate:NADP+ 3-oxidoreductase | NADP + Quinate <-> NADPH + H+ + 5-Dehydroquinate | cytosol | 1.1.1.282 | WP_086432306.1 | -
Phosphoenolpyruvate:D-erythrose-4-phosphate C-(1-carboxyvinyl)transferase (phosphate hydrolysing, 2-carboxy-2-oxoethyl-forming) | H2O + Phosphoenolpyruvate + D-Erythrose4-phosphate -> Phosphate + DAHP | cytosol | 2.5.1.54, 4.1.2.15 | WP_144251085.1 and WP_196793795.1 and WP_086432187.1 | -
2-Dehydro-3-deoxy-D-arabino-heptonate 7-phosphate phosphate-lyase (cyclyzing) | DAHP -> 5-Dehydroquinate + Phosphate | cytosol | 4.2.3.4 | WP_086432185.1 or WP_004801887.1 | -

Subsystem: Phenylalanine, tyrosine and tryptophan biosynthesis